One subsystem of Model Exported from COBRA Toolbox (hongzhonglu/yeast_GEM_multi_omics_analysis), a genome-scale metabolic model of Saccharomyces cerevisiae S288C: 16 reactions and 4 genes.

1. GDP-mannose antiport
   GDP-alpha-D-mannose (s_0743) + GMP (s_0783) → GDP-alpha-D-mannose (s_0744) + GMP (s_0782)  (cytoplasm)
   Genes: VRG4

2. GDP-alpha-D-mannose transport
   GDP-alpha-D-mannose (s_0743) ⇌ GDP-alpha-D-mannose (s_0744)  (cytoplasm)
   Genes: VRG4

3. GDP transport
   GDP (s_0740) ⇌ GDP (s_0739)  (cytoplasm)

4. H+ diffusion
   H+ (s_0794) ⇌ H+ (s_0797)  (cytoplasm)

5. water diffusion
   H2O (s_0803) ⇌ H2O (s_0806)  (cytoplasm)

6. ceramide transport
   ceramide backbone (s_3721) → ceramide backbone (s_3722)  (cytoplasm)
   Note: pseudo-reaction part of the SLIMEr formalism (PR #112); units in mg/gDWh

7. inositol phosphomannosylinositol phosphoceramide transport
   inositol phosphomannosylinositol phosphoceramide backbone (s_0859) → inositol phosphomannosylinositol phosphoceramide backbone (s_3723)  (cytoplasm)
   Note: pseudo-reaction part of the SLIMEr formalism (PR #112); units in mg/gDWh

8. inositol-P-ceramide transport
   inositol-P-ceramide backbone (s_0892) → inositol-P-ceramide backbone (s_3724)  (cytoplasm)
   Note: pseudo-reaction part of the SLIMEr formalism (PR #112); units in mg/gDWh

9. mannosylinositol phosphorylceramide transport
   mannosylinositol phosphorylceramide backbone (s_1114) → mannosylinositol phosphorylceramide backbone (s_3725)  (cytoplasm)
   Note: pseudo-reaction part of the SLIMEr formalism (PR #112); units in mg/gDWh

10. Calcium-transporting ATPase 2 (EC 3.6.3.8) (Golgi Ca(2+)-ATPase)
   H2O + Ca(2+) + ATP → H+ + phosphate + Ca(2+) + ADP  (cytoplasm)
   Genes: PMR1
   Note: added after new annotation (PR #142)

11. Anion/proton exchange transporter GEF1 (CLC protein GEF1) (ClC-A) (ClC-Y1) (Voltage-gated chloride channel) [Cleaved into: GEF1 N-terminal; GEF1 C-terminal]
   chloride (s_3926) ⇌ chloride (s_3778)  (cytoplasm)
   Genes: GEF1
   Note: added after new annotation (PR #142)

12. Copper-transporting ATPase (EC 3.6.3.54) (Cu(2+)-ATPase)
   ATP + H2O + Cu2(+) → ADP + H+ + phosphate + Cu2(+)  (cytoplasm)
   Genes: CCC2
   Note: added after new annotation (PR #142)

13. phosphate transport
   phosphate (s_1322) ⇌ phosphate (s_1325)  (cytoplasm)

14. UDP transport
   UDP (s_1538) ⇌ UDP (s_1539)  (cytoplasm)
   Note: added after Gapfilling (PR #185); unknown transporter

15. UMP transport
   UMP (s_1545) ⇌ UMP (s_1546)  (cytoplasm)

16. UDP-N-acetyl-alpha-D-glucosamine transport
   UDP-N-acetyl-alpha-D-glucosamine (s_1544) ⇌ UDP-N-acetyl-alpha-D-glucosamine (s_4025)  (cytoplasm)

Subsystem: Transport [c, g]